Cardiolipin Biosynthesis CL(20:4(5Z,8Z,11Z,14Z)/20:5(5Z,8Z,11Z,14Z,17Z)/20:2(11Z,14Z)/14:0) (SMP0337880)

Organism: Mus musculus
Category: Metabolite Pathway / Metabolic

Reactions among these elements
1. Dihydroxyacetone phosphate + NADH => Glycerol 3-phosphate + NAD; enzyme: Glycerol-3-phosphate dehydrogenase [NAD(+)], cytoplasmic (Gpd1)
2. CDP-DG(20:4(5Z,8Z,11Z,14Z)/20:5(5Z,8Z,11Z,14Z,17Z)) + Glycerol 3-phosphate => PGP(20:4(5Z,8Z,11Z,14Z)/20:5(5Z,8Z,11Z,14Z,17Z)) + Cytidine monophosphate; enzyme: CDP-diacylglycerol--glycerol-3-phosphate 3-phosphatidyltransferase, mitochondrial
3. Arachidonyl-CoA + Glycerol 3-phosphate => Coenzyme A + LysoPA(20:4(5Z,8Z,11Z,14Z)/0:0); enzyme: Glycerol-3-phosphate acyltransferase (Gpam)
4. LysoPA(20:4(5Z,8Z,11Z,14Z)/0:0) + Eicosapentaenoyl-CoA => Coenzyme A + PA(20:4(5Z,8Z,11Z,14Z)/20:5(5Z,8Z,11Z,14Z,17Z)); enzyme: 1-Acyl-sn-glycerol-3-phosphate acyltransferase epsilon

Proteins
Glycerol-3-phosphate dehydrogenase [NAD(+)], cytoplasmic (Gpd1, P13707); Glycerol-3-phosphate dehydrogenase [NAD(+)], cytoplasmic (Gpd1, Q5DTS5); 1-Acyl-sn-glycerol-3-phosphate acyltransferase epsilon (Agpat5, Q9D1E8); 1-acyl-sn-glycerol-3-phosphate acyltransferase epsilon (Agpat5, Q8CGN6); Phosphatidate cytidylyltransferase 2 (Cds2, Q99L43); Phosphatidate cytidylyltransferase 2 (Cds2, Q6NSU1); CDP-diacylglycerol--glycerol-3-phosphate 3-phosphatidyltransferase, mitochondrial (Pgs1, Q8BHF7); CDP-diacylglycerol--glycerol-3-phosphate 3-phosphatidyltransferase, mitochondrial (Pgs1, Q8R4R7); Phosphatidylglycerophosphatase and protein-tyrosine phosphatase 1 (Ptpmt1, Q66GT5); Phosphatidylglycerophosphatase and protein-tyrosine phosphatase 1 (Ptpmt1, Q9D622); Glycerol-3-phosphate acyltransferase; Cardiolipin synthase

Genes in the diagram
Gpam, Crls1

Metabolites
Arachidonyl-CoA; CDP-DG(20:4(5Z,8Z,11Z,14Z)/20:5(5Z,8Z,11Z,14Z,17Z)); Coenzyme A; Cytidine monophosphate; Cytidine triphosphate; Dihydroxyacetone phosphate; Eicosapentaenoyl-CoA; Glycerol 3-phosphate; Hydrogen Ion; LysoPA(20:4(5Z,8Z,11Z,14Z)/0:0); NAD; NADH; PA(20:4(5Z,8Z,11Z,14Z)/20:5(5Z,8Z,11Z,14Z,17Z)); PG(16:0/16:0); PGP(20:4(5Z,8Z,11Z,14Z)/20:5(5Z,8Z,11Z,14Z,17Z)); Phosphate; Pyrophosphate; Water

Description
Cardiolipin (CL) is an important component of the inner mitochondrial membrane where it constitutes about 20% of the total lipid composition. It is essential for the optimal function of numerous enzymes that are involved in mitochondrial energy metabolism (Wikipedia). Cardiolipin biosynthesis occurs mainly in the mitochondria, but there also exists an alternative synthesis route for CDP-diacylglycerol that takes place in the endoplasmic reticulum. This second route may supplement this pathway. All membrane-localized enzymes are coloured dark green in the image. First, dihydroxyacetone phosphate (or glycerone phosphate) from glycolysis is used by the cytosolic enzyme glycerol-3-phosphate dehydrogenase [NAD(+)] to synthesize sn-glycerol 3-phosphate. Second, the mitochondrial outer membrane enzyme glycerol-3-phosphate acyltransferase esterifies an acyl-group to the sn-1 position of sn-glycerol 3-phosphate to form 1-acyl-sn-glycerol 3-phosphate (lysophosphatidic acid or LPA). Third, the enzyme 1-acyl-sn-glycerol-3-phosphate acyltransferase converts LPA into phosphatidic acid (PA or 1,2-diacyl-sn-glycerol 3-phosphate) by esterifying an acyl-group to the sn-2 position of the glycerol backbone. PA is then transferred to the inner mitochondrial membrane to continue cardiolipin synthesis. Fourth, magnesium-dependent phosphatidate cytidylyltransferase catalyzes the conversion of PA into CDP-diacylglycerol. Fifth, CDP-diacylglycerol--glycerol-3-phosphate 3-phosphatidyltransferase synthesizes phosphatidylglycerophosphate (PGP). Sixth, phosphatidylglycerophosphatase and protein-tyrosine phosphatase dephosphorylates PGP to form phosphatidylglycerol (PG). Last, cardiolipin synthase catalyzes the synthesis of cardiolipin by transferring a phosphatidyl group from a second CDP-diacylglycerol to PG. It requires a divalent metal cation cofactor.

References
PMID 3027100, PMID 3755721, PMID 3015943, PMID 1721057, PMID 16682971, PMID 16141072